Cardiolipin Biosynthesis CL(8:0/11:0/18:0/23:0) (SMP0226797)

Organism: Homo sapiens
Category: Metabolite Pathway / Metabolic

Summary
Cardiolipin (CL) is an important component of the inner mitochondrial membrane where it constitutes about 20% of the total lipid composition. It is essential for the optimal function of numerous enzymes that are involved in mitochondrial energy metabolism (Wikipedia). Cardiolipin biosynthesis occurs mainly in the mitochondria, but there also exists an alternative synthesis route for CDP-diacylglycerol that takes place in the endoplasmic reticulum. This second route may supplement this pathway. All membrane-localized enzymes are coloured dark green in the image. First, dihydroxyacetone phosphate (or glycerone phosphate) from glycolysis is used by the cytosolic enzyme glycerol-3-phosphate dehydrogenase [NAD(+)] to synthesize sn-glycerol 3-phosphate. Second, the mitochondrial outer membrane enzyme glycerol-3-phosphate acyltransferase esterifies an acyl-group to the sn-1 position of sn-glycerol 3-phosphate to form 1-acyl-sn-glycerol 3-phosphate (lysophosphatidic acid or LPA). Third, the enzyme 1-acyl-sn-glycerol-3-phosphate acyltransferase converts LPA into phosphatidic acid (PA or 1,2-diacyl-sn-glycerol 3-phosphate) by esterifying an acyl-group to the sn-2 position of the glycerol backbone. PA is then transferred to the inner mitochondrial membrane to continue cardiolipin synthesis. Fourth, magnesium-dependent phosphatidate cytidylyltransferase catalyzes the conversion of PA into CDP-diacylglycerol. Fifth, CDP-diacylglycerol--glycerol-3-phosphate 3-phosphatidyltransferase synthesizes phosphatidylglycerophosphate (PGP). Sixth, phosphatidylglycerophosphatase and protein-tyrosine phosphatase dephosphorylates PGP to form phosphatidylglycerol (PG). Last, cardiolipin synthase catalyzes the synthesis of cardiolipin by transferring a phosphatidyl group from a second CDP-diacylglycerol to PG. It requires a divalent metal cation cofactor.

References
PMID 16678169, PMID 21173190, PMID 22409430, PMID 18238778, PMID 16460752, PMID 24549054, PMID 7772607, PMID 14702039, PMID 17974005